Pathway: Histidine metabolism - Listeria monocytogenes EGD-e (serotype 1/2a)
KEGG pathway lmo00340
Organism: Listeria monocytogenes EGD-e (serotype 1/2a) (Prokaryotes > Bacteria > Bacilli > Listeria)
Genes are placed on KEGG's reference pathway by orthology. The organism may not use every step.
Class: Metabolism > Amino acid metabolism

Histidine biosynthesis, PRPP => histidine (module M00026, complete in this genome)
1) 5-Phospho-alpha-D-ribose 1-diphosphate <=> 1-(5-Phospho-D-ribosyl)-ATP. 1-(5-Phospho-D-ribosyl)-ATP + Diphosphate <=> ATP + 5-Phospho-alpha-D-ribose 1-diphosphate (R01071, EC 2.4.2.17). Catalysed by ATP phosphoribosyltransferase: hisG (lmo0568); ATP phosphoribosyltransferase regulatory subunit: hisZ (lmo0569).
2) 1-(5-Phospho-D-ribosyl)-ATP => Phosphoribosyl-AMP. 1-(5-Phospho-D-ribosyl)-ATP + H2O <=> Phosphoribosyl-AMP + Diphosphate (R04035, EC 3.6.1.31). Catalysed by phosphoribosyl-ATP pyrophosphohydrolase: hisE (lmo0561).
3) Phosphoribosyl-AMP => 5-(5-Phospho-D-ribosylaminoformimino)-1-(5-phosphoribosyl)-imidazole-4-carboxamide. Phosphoribosyl-AMP + H2O <=> 5-(5-Phospho-D-ribosylaminoformimino)-1-(5-phosphoribosyl)-imidazole-4-carboxamide (R04037, EC 3.5.4.19). Catalysed by phosphoribosyl-AMP cyclohydrolase: hisI (lmo0562).
4) 5-(5-Phospho-D-ribosylaminoformimino)-1-(5-phosphoribosyl)-imidazole-4-carboxamide <=> N-(5'-Phospho-D-1'-ribulosylformimino)-5-amino-1-(5''-phospho-D-ribosyl)-4-imidazolecarboxamide (R04640, EC 5.3.1.16). Catalysed by phosphoribosylformimino-5-aminoimidazole carboxamide ribotide isomerase: hisA (lmo0564).
5) N-(5'-Phospho-D-1'-ribulosylformimino)-5-amino-1-(5''-phospho-D-ribosyl)-4-imidazolecarboxamide => D-erythro-1-(Imidazol-4-yl)glycerol 3-phosphate. N-(5'-Phospho-D-1'-ribulosylformimino)-5-amino-1-(5''-phospho-D-ribosyl)-4-imidazolecarboxamide + L-Glutamine <=> D-erythro-1-(Imidazol-4-yl)glycerol 3-phosphate + 1-(5'-Phosphoribosyl)-5-amino-4-imidazolecarboxamide + L-Glutamate (R04558, EC 4.3.2.10). Catalysed by imidazole glycerol-phosphate synthase subunit HisF: hisF (lmo0563); imidazole glycerol-phosphate synthase subunit HisH: hisH (lmo0565).
6) D-erythro-1-(Imidazol-4-yl)glycerol 3-phosphate => 3-(Imidazol-4-yl)-2-oxopropyl phosphate. D-erythro-1-(Imidazol-4-yl)glycerol 3-phosphate <=> 3-(Imidazol-4-yl)-2-oxopropyl phosphate + H2O (R03457, EC 4.2.1.19). Catalysed by imidazoleglycerol-phosphate dehydratase: hisB (lmo0566).
7) 3-(Imidazol-4-yl)-2-oxopropyl phosphate <=> L-Histidinol phosphate. L-Histidinol phosphate + 2-Oxoglutarate <=> 3-(Imidazol-4-yl)-2-oxopropyl phosphate + L-Glutamate (R03243, EC 2.6.1.9). Catalysed by histidinol-phosphate aminotransferase: hisC (lmo1925).
8) L-Histidinol phosphate => L-Histidinol. L-Histidinol phosphate + H2O <=> L-Histidinol + Orthophosphate (R03013, EC 3.1.3.15). Catalysed by histidinol-phosphatase (PHP family): hisJ (lmo0570).
9) L-Histidinol => L-Histidinal. L-Histidinol + NAD+ <=> L-Histidinal + NADH + H+ (R03012, EC 1.1.1.23). Catalysed by histidinol dehydrogenase: hisD (lmo0567).
10) L-Histidinal => L-Histidine. L-Histidinal + H2O + NAD+ <=> L-Histidine + NADH + H+ (R01163, EC 1.1.1.23). Catalysed by histidinol dehydrogenase: hisD.

Modules complete in this genome
  Histidine biosynthesis, PRPP => histidine (M00026)
